Pathway: Metabolic pathways - Klebsiella michiganensis E718 (part 2 of 11)
KEGG pathway koe01100
Organism: Klebsiella michiganensis E718 (Prokaryotes > Bacteria > Enterobacteria > Klebsiella)
Genes are placed on KEGG's reference pathway by orthology. The organism may not use every step.

## De novo purine biosynthesis, PRPP + glutamine => IMP (module M00048, complete in this genome)
5. 2-(Formamido)-N1-(5'-phosphoribosyl)acetamidine <=> Aminoimidazole ribotide. ATP + 2-(Formamido)-N1-(5'-phosphoribosyl)acetamidine <=> ADP + Orthophosphate + Aminoimidazole ribotide (R04208, EC 6.3.3.1). Catalysed by phosphoribosylformylglycinamidine cyclo-ligase: A225_4343.
6. Aminoimidazole ribotide <=> 5-Carboxyamino-1-(5-phospho-D-ribosyl)imidazole. ATP + Aminoimidazole ribotide + HCO3- <=> ADP + Orthophosphate + 5-Carboxyamino-1-(5-phospho-D-ribosyl)imidazole (R07404, EC 6.3.4.18). Catalysed by 5-(carboxyamino)imidazole ribonucleotide synthase: A225_1370.
7. 5-Carboxyamino-1-(5-phospho-D-ribosyl)imidazole <=> 1-(5-Phospho-D-ribosyl)-5-amino-4-imidazolecarboxylate (R07405, EC 5.4.99.18). Catalysed by 5-(carboxyamino)imidazole ribonucleotide mutase: A225_1371.
8. 1-(5-Phospho-D-ribosyl)-5-amino-4-imidazolecarboxylate <=> 1-(5'-Phosphoribosyl)-5-amino-4-(N-succinocarboxamide)-imidazole. ATP + 1-(5-Phospho-D-ribosyl)-5-amino-4-imidazolecarboxylate + L-Aspartate <=> ADP + Orthophosphate + 1-(5'-Phosphoribosyl)-5-amino-4-(N-succinocarboxamide)-imidazole (R04591, EC 6.3.2.6). Catalysed by phosphoribosylaminoimidazole-succinocarboxamide synthase: A225_4329.
9. 1-(5'-Phosphoribosyl)-5-amino-4-(N-succinocarboxamide)-imidazole <=> 1-(5'-Phosphoribosyl)-5-amino-4-imidazolecarboxamide. 1-(5'-Phosphoribosyl)-5-amino-4-(N-succinocarboxamide)-imidazole <=> Fumarate + 1-(5'-Phosphoribosyl)-5-amino-4-imidazolecarboxamide (R04559, EC 4.3.2.2). Catalysed by adenylosuccinate lyase: A225_2361.
10. 1-(5'-Phosphoribosyl)-5-amino-4-imidazolecarboxamide <=> 1-(5'-Phosphoribosyl)-5-formamido-4-imidazolecarboxamide. 10-Formyltetrahydrofolate + 1-(5'-Phosphoribosyl)-5-amino-4-imidazolecarboxamide <=> Tetrahydrofolate + 1-(5'-Phosphoribosyl)-5-formamido-4-imidazolecarboxamide (R04560, EC 2.1.2.3). Catalysed by phosphoribosylaminoimidazolecarboxamide formyltransferase / IMP cyclohydrolase: A225_0264.
11. 1-(5'-Phosphoribosyl)-5-formamido-4-imidazolecarboxamide <=> IMP. IMP + H2O <=> 1-(5'-Phosphoribosyl)-5-formamido-4-imidazolecarboxamide (R01127, EC 3.5.4.10). Catalysed by phosphoribosylaminoimidazolecarboxamide formyltransferase / IMP cyclohydrolase: A225_0264.

## Pentose phosphate pathway (Pentose phosphate cycle) (module M00004, complete in this genome)
1. beta-D-Glucose 6-phosphate <=> D-Glucono-1,5-lactone 6-phosphate. beta-D-Glucose 6-phosphate + NADP+ <=> D-Glucono-1,5-lactone 6-phosphate + NADPH + H+ (R02736, EC 1.1.1.363, 1.1.1.49). Catalysed by glucose-6-phosphate 1-dehydrogenase: A225_3664. Alternatively: beta-D-Glucose 6-phosphate + NAD+ <=> D-Glucono-1,5-lactone 6-phosphate + NADH + H+ (R10907, EC 1.1.1.363). Catalysed by glucose-6-phosphate 1-dehydrogenase: A225_3664.
2. D-Glucono-1,5-lactone 6-phosphate <=> 6-Phospho-D-gluconate. D-Glucono-1,5-lactone 6-phosphate + H2O <=> 6-Phospho-D-gluconate (R02035, EC 3.1.1.31). Catalysed by 6-phosphogluconolactonase: A225_1794.
3. 6-Phospho-D-gluconate <=> D-Ribulose 5-phosphate. 6-Phospho-D-gluconate + NADP+ <=> D-Ribulose 5-phosphate + CO2 + NADPH + H+ (R01528, EC 1.1.1.44). Catalysed by 6-phosphogluconate dehydrogenase: A225_3882. Alternatively: 6-Phospho-D-gluconate + NAD+ <=> D-Ribulose 5-phosphate + CO2 + NADH + H+ (R10221, EC 1.1.1.343). Catalysed by 6-phosphogluconate dehydrogenase: A225_3882.
4. D-Ribulose 5-phosphate <=> D-Xylulose 5-phosphate (R01529, EC 5.1.3.1). Catalysed by ribulose-phosphate 3-epimerase: A225_5379.
5. From the product of step 3: D-Ribulose 5-phosphate <=> D-Ribose 5-phosphate. D-Ribose 5-phosphate <=> D-Ribulose 5-phosphate (R01056, EC 5.3.1.6). Catalysed by ribose 5-phosphate isomerase A: A225_4946; ribose 5-phosphate isomerase B: A225_0369, A225_2346.
6. D-Ribose 5-phosphate + D-Xylulose 5-phosphate <=> Sedoheptulose 7-phosphate + D-Glyceraldehyde 3-phosphate. Sedoheptulose 7-phosphate + D-Glyceraldehyde 3-phosphate <=> D-Ribose 5-phosphate + D-Xylulose 5-phosphate (R01641, EC 2.2.1.1). Catalysed by transketolase: A225_1594, A225_1595, A225_1840, A225_1841, A225_2027, A225_2028, A225_2348, A225_4190, A225_4191, A225_4316, A225_4964.
7. Sedoheptulose 7-phosphate + D-Glyceraldehyde 3-phosphate <=> D-Erythrose 4-phosphate + D-Fructose 6-phosphate (R08575, EC 2.2.1.2). Catalysed by transaldolase: A225_0793, A225_2347.
8. D-Erythrose 4-phosphate + D-Xylulose 5-phosphate <=> D-Fructose 6-phosphate + D-Glyceraldehyde 3-phosphate. D-Fructose 6-phosphate + D-Glyceraldehyde 3-phosphate <=> D-Erythrose 4-phosphate + D-Xylulose 5-phosphate (R01067, EC 2.2.1.1). Catalysed by transketolase: A225_1594, A225_1595, A225_1840, A225_1841, A225_2027, A225_2028, A225_2348, A225_4190, A225_4191, A225_4316, A225_4964.
9. D-Fructose 6-phosphate <=> alpha-D-Glucose 6-phosphate. alpha-D-Glucose 6-phosphate <=> D-Fructose 6-phosphate (R13199, EC 5.3.1.9). Catalysed by glucose-6-phosphate isomerase: A225_0298.
10. alpha-D-Glucose 6-phosphate <=> beta-D-Glucose 6-phosphate (R02739, EC 5.1.3.15, 5.3.1.9). Catalysed by glucose-6-phosphate 1-epimerase: A225_2451; glucose-6-phosphate isomerase: A225_0298.

## Valine/isoleucine biosynthesis, pyruvate => valine / 2-oxobutanoate => isoleucine (module M00019, complete in this genome)
1. Pyruvate <=> (S)-2-Acetolactate. (S)-2-Acetolactate + CO2 <=> 2 Pyruvate (R00226, EC 2.2.1.6). Catalysed by acetolactate synthase I/II/III large subunit: A225_0133, A225_0882, A225_3353, A225_3778, A225_5759; acetolactate synthase I/III small subunit: A225_0883, A225_5758; acetolactate synthase II small subunit: A225_0134.
2. (S)-2-Acetolactate <=> 3-Hydroxy-3-methyl-2-oxobutanoic acid (R05071, EC 1.1.1.86). Catalysed by ketol-acid reductoisomerase: A225_0139.
3. 3-Hydroxy-3-methyl-2-oxobutanoic acid => (R)-2,3-Dihydroxy-3-methylbutanoate. (R)-2,3-Dihydroxy-3-methylbutanoate + NADP+ <=> 3-Hydroxy-3-methyl-2-oxobutanoic acid + NADPH + H+ (R04440, EC 1.1.1.86). Catalysed by ketol-acid reductoisomerase: A225_0139.
  Alternative to steps 2-3: (S)-2-Acetolactate => (R)-2,3-Dihydroxy-3-methylbutanoate. (R)-2,3-Dihydroxy-3-methylbutanoate + NADP+ <=> (S)-2-Acetolactate + NADPH + H+ (R04439, EC 1.1.1.86). Catalysed by ketol-acid reductoisomerase: A225_0139.
4. (R)-2,3-Dihydroxy-3-methylbutanoate <=> 3-Methyl-2-oxobutanoic acid. (R)-2,3-Dihydroxy-3-methylbutanoate <=> 3-Methyl-2-oxobutanoic acid + H2O (R04441, EC 4.2.1.9). Catalysed by dihydroxy-acid dehydratase: A225_0136.
5. 3-Methyl-2-oxobutanoic acid <=> L-Valine. L-Valine + 2-Oxoglutarate <=> 3-Methyl-2-oxobutanoic acid + L-Glutamate (R01214, EC 2.6.1.42). Catalysed by branched-chain amino acid aminotransferase: A225_0135, A225_2148.
6. New starting compound: 2-Oxobutanoate <=> (S)-2-Aceto-2-hydroxybutanoate. Pyruvate + 2-Oxobutanoate <=> (S)-2-Aceto-2-hydroxybutanoate + CO2 (R08648, EC 2.2.1.6). Catalysed by acetolactate synthase I/II/III large subunit: A225_0133, A225_0882, A225_3353, A225_3778, A225_5759; acetolactate synthase I/III small subunit: A225_0883, A225_5758; acetolactate synthase II small subunit: A225_0134.
7. (S)-2-Aceto-2-hydroxybutanoate <=> (R)-3-Hydroxy-3-methyl-2-oxopentanoate (R05069, EC 1.1.1.86). Catalysed by ketol-acid reductoisomerase: A225_0139.
8. (R)-3-Hydroxy-3-methyl-2-oxopentanoate => (R)-2,3-Dihydroxy-3-methylpentanoate. (R)-2,3-Dihydroxy-3-methylpentanoate + NADP+ <=> (R)-3-Hydroxy-3-methyl-2-oxopentanoate + NADPH + H+ (R05068, EC 1.1.1.86). Catalysed by ketol-acid reductoisomerase: A225_0139.
9. (R)-2,3-Dihydroxy-3-methylpentanoate <=> (S)-3-Methyl-2-oxopentanoic acid. (R)-2,3-Dihydroxy-3-methylpentanoate <=> (S)-3-Methyl-2-oxopentanoic acid + H2O (R05070, EC 4.2.1.9). Catalysed by dihydroxy-acid dehydratase: A225_0136.
10. (S)-3-Methyl-2-oxopentanoic acid <=> L-Isoleucine. L-Isoleucine + 2-Oxoglutarate <=> (S)-3-Methyl-2-oxopentanoic acid + L-Glutamate (R02199, EC 2.6.1.42). Catalysed by branched-chain amino acid aminotransferase: A225_0135, A225_2148.

## Methionine salvage pathway (module M00034, complete in this genome)
1. L-Methionine <=> S-Adenosyl-L-methionine. Orthophosphate + Diphosphate + S-Adenosyl-L-methionine <=> ATP + L-Methionine + H2O (R00177, EC 2.5.1.6). Catalysed by S-adenosylmethionine synthetase: A225_4969.
2. S-Adenosyl-L-methionine <=> S-Adenosylmethioninamine. S-Adenosyl-L-methionine + H+ <=> S-Adenosylmethioninamine + CO2 (R00178, EC 4.1.1.50). Catalysed by S-adenosylmethionine decarboxylase: A225_0930.
3. S-Adenosylmethioninamine <=> 5'-Methylthioadenosine. S-Adenosylmethioninamine + Putrescine <=> 5'-Methylthioadenosine + Spermidine (R01920, EC 2.5.1.16). Catalysed by spermidine synthase: A225_0931.
4. 5'-Methylthioadenosine <=> 5-Methylthio-D-ribose. 5'-Methylthioadenosine + H2O <=> Adenine + 5-Methylthio-D-ribose (R01401, EC 3.2.2.9). Catalysed by adenosylhomocysteine nucleosidase: A225_0988.
5. 5-Methylthio-D-ribose <=> S-Methyl-5-thio-D-ribose 1-phosphate. ATP + 5-Methylthio-D-ribose <=> ADP + S-Methyl-5-thio-D-ribose 1-phosphate (R04143, EC 2.7.1.100). Catalysed by 5-methylthioribose kinase: A225_1622.
  Alternative to steps 4-5: 5'-Methylthioadenosine <=> S-Methyl-5-thio-D-ribose 1-phosphate. 5'-Methylthioadenosine + Orthophosphate <=> Adenine + S-Methyl-5-thio-D-ribose 1-phosphate (R01402, EC 2.4.2.28). Catalysed by purine-nucleoside/S-methyl-5'-thioadenosine phosphorylase / adenosine deaminase: A225_3409, A225_4445.
6. S-Methyl-5-thio-D-ribose 1-phosphate <=> S-Methyl-5-thio-D-ribulose 1-phosphate (R04420, EC 5.3.1.23). Catalysed by methylthioribose-1-phosphate isomerase: A225_1623.
7. S-Methyl-5-thio-D-ribulose 1-phosphate <=> 2,3-Diketo-5-methylthiopentyl-1-phosphate. S-Methyl-5-thio-D-ribulose 1-phosphate <=> 2,3-Diketo-5-methylthiopentyl-1-phosphate + H2O (R07392, EC 4.2.1.109). Catalysed by methylthioribulose-1-phosphate dehydratase: A225_1631.
8. 2,3-Diketo-5-methylthiopentyl-1-phosphate <=> 2-Hydroxy-3-keto-5-methylthiopentenyl-1-phosphate. Reaction R07393. No gene is listed for this step.
9. 2-Hydroxy-3-keto-5-methylthiopentenyl-1-phosphate <=> 1,2-Dihydroxy-5-(methylthio)pent-1-en-3-one. Reaction R07394. No gene is listed for this step.
  Alternative to steps 8-9: 2,3-Diketo-5-methylthiopentyl-1-phosphate <=> 1,2-Dihydroxy-5-(methylthio)pent-1-en-3-one. 2,3-Diketo-5-methylthiopentyl-1-phosphate + H2O <=> 1,2-Dihydroxy-5-(methylthio)pent-1-en-3-one + Orthophosphate (R07395, EC 3.1.3.77). Catalysed by enolase-phosphatase E1: A225_1641.
10. 1,2-Dihydroxy-5-(methylthio)pent-1-en-3-one <=> 4-Methylthio-2-oxobutanoic acid. 1,2-Dihydroxy-5-(methylthio)pent-1-en-3-one + Oxygen <=> 4-Methylthio-2-oxobutanoic acid + Formate (R07364, EC 1.13.11.54). Catalysed by 1,2-dihydroxy-3-keto-5-methylthiopentene dioxygenase: A225_1640.
11. 4-Methylthio-2-oxobutanoic acid <=> L-Methionine. 4-Methylthio-2-oxobutanoic acid + L-Glutamate <=> L-Methionine + 2-Oxoglutarate (R07396, EC 2.6.1.57). Catalysed by aromatic-amino-acid transaminase: A225_0328.

## Heme biosynthesis, plants and bacteria, glutamate => heme (module M00121, complete in this genome)
1. L-Glutamate <=> L-Glutamyl-tRNA(Glu). tRNA(Glu) + L-Glutamate + ATP <=> L-Glutamyl-tRNA(Glu) + Diphosphate + AMP (R05578, EC 6.1.1.17). Catalysed by glutamyl-tRNA synthetase: A225_4262.
2. L-Glutamyl-tRNA(Glu) <=> (S)-4-Amino-5-oxopentanoate. L-Glutamyl-tRNA(Glu) + NADPH + H+ <=> (S)-4-Amino-5-oxopentanoate + tRNA(Glu) + NADP+ (R04109, EC 1.2.1.70). Catalysed by glutamyl-tRNA reductase: A225_3526.
3. (S)-4-Amino-5-oxopentanoate <=> 5-Aminolevulinate. 5-Aminolevulinate <=> (S)-4-Amino-5-oxopentanoate (R02272, EC 5.4.3.8). Catalysed by glutamate-1-semialdehyde 2,1-aminomutase: A225_0983.
4. 5-Aminolevulinate <=> Porphobilinogen. 2 5-Aminolevulinate <=> Porphobilinogen + 2 H2O (R00036, EC 4.2.1.24). Catalysed by porphobilinogen synthase: A225_1191.
5. Porphobilinogen <=> Hydroxymethylbilane. 4 Porphobilinogen + H2O <=> Hydroxymethylbilane + 4 Ammonia (R00084, EC 2.5.1.61). Catalysed by hydroxymethylbilane synthase: A225_0172.
6. Hydroxymethylbilane <=> Uroporphyrinogen III. Hydroxymethylbilane <=> Uroporphyrinogen III + H2O (R03165, EC 4.2.1.75). Catalysed by uroporphyrinogen-III synthase: A225_0171.
7. Uroporphyrinogen III <=> Coproporphyrinogen III. Uroporphyrinogen III <=> Coproporphyrinogen III + 4 CO2 (R03197, EC 4.1.1.37). Catalysed by uroporphyrinogen decarboxylase: A225_0255.
8. Coproporphyrinogen III <=> Protoporphyrinogen IX. Coproporphyrinogen III + Oxygen <=> Protoporphyrinogen IX + 2 CO2 + 2 H2O (R03220, EC 1.3.3.3). Catalysed by coproporphyrinogen III oxidase: A225_4296. Alternatively: Coproporphyrinogen III + 2 S-Adenosyl-L-methionine <=> Protoporphyrinogen IX + 2 CO2 + 2 L-Methionine + 2 5'-Deoxyadenosine (R06895, EC 1.3.98.3). Catalysed by oxygen-independent coproporphyrinogen III oxidase: A225_0004.
9. Protoporphyrinogen IX <=> Protoporphyrin. Protoporphyrinogen IX + 3 Quinone <=> Protoporphyrin + 3 Hydroquinone (R09489, EC 1.3.5.3). Catalysed by menaquinone-dependent protoporphyrinogen oxidase: A225_0220.
10. Protoporphyrin <=> Heme. Protoporphyrin + Fe2+ <=> Heme + 2 H+ (R00310, EC 4.98.1.1). Catalysed by protoporphyrin/coproporphyrin ferrochelatase: A225_1340.

## Histidine biosynthesis, PRPP => histidine (module M00026, complete in this genome)
1. 5-Phospho-alpha-D-ribose 1-diphosphate <=> 1-(5-Phospho-D-ribosyl)-ATP. 1-(5-Phospho-D-ribosyl)-ATP + Diphosphate <=> ATP + 5-Phospho-alpha-D-ribose 1-diphosphate (R01071, EC 2.4.2.17). Catalysed by ATP phosphoribosyltransferase: A225_3858.
2. 1-(5-Phospho-D-ribosyl)-ATP <=> Phosphoribosyl-AMP. 1-(5-Phospho-D-ribosyl)-ATP + H2O <=> Phosphoribosyl-AMP + Diphosphate (R04035, EC 3.6.1.31). Catalysed by phosphoribosyl-AMP cyclohydrolase / phosphoribosyl-ATP pyrophosphohydrolase: A225_3865.
3. Phosphoribosyl-AMP <=> 5-(5-Phospho-D-ribosylaminoformimino)-1-(5-phosphoribosyl)-imidazole-4-carboxamide. Phosphoribosyl-AMP + H2O <=> 5-(5-Phospho-D-ribosylaminoformimino)-1-(5-phosphoribosyl)-imidazole-4-carboxamide (R04037, EC 3.5.4.19). Catalysed by phosphoribosyl-AMP cyclohydrolase / phosphoribosyl-ATP pyrophosphohydrolase: A225_3865.
4. 5-(5-Phospho-D-ribosylaminoformimino)-1-(5-phosphoribosyl)-imidazole-4-carboxamide <=> N-(5'-Phospho-D-1'-ribulosylformimino)-5-amino-1-(5''-phospho-D-ribosyl)-4-imidazolecarboxamide (R04640, EC 5.3.1.16). Catalysed by phosphoribosylformimino-5-aminoimidazole carboxamide ribotide isomerase: A225_3863.
5. N-(5'-Phospho-D-1'-ribulosylformimino)-5-amino-1-(5''-phospho-D-ribosyl)-4-imidazolecarboxamide <=> D-erythro-1-(Imidazol-4-yl)glycerol 3-phosphate. N-(5'-Phospho-D-1'-ribulosylformimino)-5-amino-1-(5''-phospho-D-ribosyl)-4-imidazolecarboxamide + L-Glutamine <=> D-erythro-1-(Imidazol-4-yl)glycerol 3-phosphate + 1-(5'-Phosphoribosyl)-5-amino-4-imidazolecarboxamide + L-Glutamate (R04558, EC 4.3.2.10). Catalysed by imidazole glycerol-phosphate synthase subunit HisF: A225_3864; imidazole glycerol-phosphate synthase subunit HisH: A225_3862.
6. D-erythro-1-(Imidazol-4-yl)glycerol 3-phosphate <=> 3-(Imidazol-4-yl)-2-oxopropyl phosphate. D-erythro-1-(Imidazol-4-yl)glycerol 3-phosphate <=> 3-(Imidazol-4-yl)-2-oxopropyl phosphate + H2O (R03457, EC 4.2.1.19). Catalysed by imidazoleglycerol-phosphate dehydratase / histidinol-phosphatase: A225_3861.
7. 3-(Imidazol-4-yl)-2-oxopropyl phosphate <=> L-Histidinol phosphate. L-Histidinol phosphate + 2-Oxoglutarate <=> 3-(Imidazol-4-yl)-2-oxopropyl phosphate + L-Glutamate (R03243, EC 2.6.1.9). Catalysed by histidinol-phosphate aminotransferase: A225_3860.
8. L-Histidinol phosphate <=> L-Histidinol. L-Histidinol phosphate + H2O <=> L-Histidinol + Orthophosphate (R03013, EC 3.1.3.15). Catalysed by imidazoleglycerol-phosphate dehydratase / histidinol-phosphatase: A225_3861.
9. L-Histidinol <=> L-Histidinal. L-Histidinol + NAD+ <=> L-Histidinal + NADH + H+ (R03012, EC 1.1.1.23). Catalysed by histidinol dehydrogenase: A225_3859.
10. L-Histidinal <=> L-Histidine. L-Histidinal + H2O + NAD+ <=> L-Histidine + NADH + H+ (R01163, EC 1.1.1.23). Catalysed by histidinol dehydrogenase: A225_3859.

## KDO2-lipid A biosynthesis, Raetz pathway, LpxL-LpxM type (module M00060, complete in this genome)
1. UDP-N-acetyl-alpha-D-glucosamine <=> UDP-3-O-(3-hydroxytetradecanoyl)-N-acetylglucosamine. (3R)-3-Hydroxytetradecanoyl-[acyl-carrier protein] + UDP-N-acetyl-alpha-D-glucosamine <=> Acyl-carrier protein + UDP-3-O-(3-hydroxytetradecanoyl)-N-acetylglucosamine (R04567, EC 2.3.1.129). Catalysed by UDP-N-acetylglucosamine acyltransferase: A225_1011.
2. UDP-3-O-(3-hydroxytetradecanoyl)-N-acetylglucosamine <=> UDP-3-O-(3-hydroxytetradecanoyl)-D-glucosamine. UDP-3-O-(3-hydroxytetradecanoyl)-N-acetylglucosamine + H2O <=> UDP-3-O-(3-hydroxytetradecanoyl)-D-glucosamine + Acetate (R04587, EC 3.5.1.108). Catalysed by UDP-3-O-[3-hydroxymyristoyl] N-acetylglucosamine deacetylase: A225_0900.
3. UDP-3-O-(3-hydroxytetradecanoyl)-D-glucosamine <=> UDP-2,3-bis(3-hydroxytetradecanoyl)glucosamine. UDP-3-O-(3-hydroxytetradecanoyl)-D-glucosamine + (3R)-3-Hydroxytetradecanoyl-[acyl-carrier protein] <=> UDP-2,3-bis(3-hydroxytetradecanoyl)glucosamine + Acyl-carrier protein (R04550, EC 2.3.1.191). Catalysed by UDP-3-O-[3-hydroxymyristoyl] glucosamine N-acyltransferase: A225_1009.
4. UDP-2,3-bis(3-hydroxytetradecanoyl)glucosamine <=> Lipid X. UDP-2,3-bis(3-hydroxytetradecanoyl)glucosamine + H2O <=> UMP + Lipid X (R04549, EC 3.6.1.54). Catalysed by UDP-2,3-diacylglucosamine hydrolase: A225_1372.
5. UDP-2,3-bis(3-hydroxytetradecanoyl)glucosamine + Lipid X <=> Lipid A disaccharide. UDP-2,3-bis(3-hydroxytetradecanoyl)glucosamine + Lipid X <=> UDP + Lipid A disaccharide (R04606, EC 2.4.1.182). Catalysed by lipid-A-disaccharide synthase: A225_1012.
6. Lipid A disaccharide <=> 2,3,2'3'-Tetrakis(3-hydroxytetradecanoyl)-D-glucosaminyl-1,6-beta-D-glucosamine 1,4'-bisphosphate. ATP + Lipid A disaccharide <=> ADP + 2,3,2'3'-Tetrakis(3-hydroxytetradecanoyl)-D-glucosaminyl-1,6-beta-D-glucosamine 1,4'-bisphosphate (R04657, EC 2.7.1.130). Catalysed by tetraacyldisaccharide 4'-kinase: A225_2044.
7. 2,3,2'3'-Tetrakis(3-hydroxytetradecanoyl)-D-glucosaminyl-1,6-beta-D-glucosamine 1,4'-bisphosphate <=> 3-Deoxy-D-manno-octulosonyl-lipid IV(A). 2,3,2'3'-Tetrakis(3-hydroxytetradecanoyl)-D-glucosaminyl-1,6-beta-D-glucosamine 1,4'-bisphosphate + CMP-3-deoxy-D-manno-octulosonate <=> 3-Deoxy-D-manno-octulosonyl-lipid IV(A) + CMP (R04658, EC 2.4.99.12). Catalysed by 3-deoxy-D-manno-octulosonic-acid transferase: A225_5653.
8. 3-Deoxy-D-manno-octulosonyl-lipid IV(A) <=> KDO2-lipid IVA. 3-Deoxy-D-manno-octulosonyl-lipid IV(A) + CMP-3-deoxy-D-manno-octulosonate <=> KDO2-lipid IVA + CMP (R05074, EC 2.4.99.13). Catalysed by 3-deoxy-D-manno-octulosonic-acid transferase: A225_5653.
9. KDO2-lipid IVA <=> Lauroyl-KDO2-lipid IV(A). Dodecanoyl-[acyl-carrier protein] + KDO2-lipid IVA <=> Lauroyl-KDO2-lipid IV(A) + Acyl-carrier protein (R05146, EC 2.3.1.241). Catalysed by Kdo2-lipid IVA lauroyltransferase/acyltransferase: A225_2285.
10. Lauroyl-KDO2-lipid IV(A) <=> KDO2-lipid A. Tetradecanoyl-[acp] + Lauroyl-KDO2-lipid IV(A) <=> KDO2-lipid A + Acyl-carrier protein (R05075, EC 2.3.1.243). Catalysed by lauroyl-Kdo2-lipid IVA myristoyltransferase: A225_3672.

## Glycolysis (Embden-Meyerhof pathway), glucose => pyruvate (module M00001, complete in this genome)
1. alpha-D-Glucose <=> alpha-D-Glucose 6-phosphate. ATP + alpha-D-Glucose <=> ADP + alpha-D-Glucose 6-phosphate (R01786, EC 2.7.1.2). Catalysed by glucokinase: A225_4250.
2. alpha-D-Glucose 6-phosphate <=> D-Fructose 6-phosphate. Reaction R13199 (A225_0298), as in step 9 of module M00004.
3. D-Fructose 6-phosphate <=> D-Fructose 1,6-bisphosphate. ATP + D-Fructose 6-phosphate <=> ADP + D-Fructose 1,6-bisphosphate (R00756, EC 2.7.1.11). Catalysed by 6-phosphofructokinase 1: A225_0029, A225_0090; 6-phosphofructokinase 2: A225_3470.
4. D-Fructose 1,6-bisphosphate <=> Glycerone phosphate + D-Glyceraldehyde 3-phosphate (R01068, EC 4.1.2.13). Catalysed by fructose-bisphosphate aldolase, class II: A225_0032, A225_4956, A225_5694, A225_5695; fructose-bisphosphate aldolase, class I: A225_3987.
5. Glycerone phosphate <=> D-Glyceraldehyde 3-phosphate. D-Glyceraldehyde 3-phosphate <=> Glycerone phosphate (R01015, EC 5.3.1.1). Catalysed by triosephosphate isomerase (TIM): A225_5679.
6. D-Glyceraldehyde 3-phosphate <=> 3-Phospho-D-glyceroyl phosphate. D-Glyceraldehyde 3-phosphate + Orthophosphate + NAD+ <=> 3-Phospho-D-glyceroyl phosphate + NADH + H+ (R01061, EC 1.2.1.12). Catalysed by glyceraldehyde 3-phosphate dehydrogenase (phosphorylating): A225_2452, A225_2744, A225_2778.
7. 3-Phospho-D-glyceroyl phosphate <=> 3-Phospho-D-glycerate. ATP + 3-Phospho-D-glycerate <=> ADP + 3-Phospho-D-glyceroyl phosphate (R01512, EC 2.7.2.3). Catalysed by phosphoglycerate kinase: A225_4957.
8. 3-Phospho-D-glycerate <=> 2-Phospho-D-glycerate. 2-Phospho-D-glycerate <=> 3-Phospho-D-glycerate (R01518, EC 5.4.2.11, 5.4.2.12). Catalysed by 2,3-bisphosphoglycerate-dependent phosphoglycerate mutase: A225_1782; 2,3-bisphosphoglycerate-independent phosphoglycerate mutase: A225_5636; 2,3-bisphosphoglycerate-dependent phosphoglycerate mutase: A225_0780.
9. 2-Phospho-D-glycerate <=> Phosphoenolpyruvate. 2-Phospho-D-glycerate <=> Phosphoenolpyruvate + H2O (R00658, EC 4.2.1.11). Catalysed by enolase 1/2/3: A225_4690.
10. Phosphoenolpyruvate <=> Pyruvate. ATP + Pyruvate <=> ADP + Phosphoenolpyruvate (R00200, EC 2.7.1.40). Catalysed by pyruvate kinase: A225_3427, A225_3666.

## Lysine biosynthesis, succinyl-DAP pathway, aspartate => lysine (module M00016, complete in this genome)
1. L-Aspartate <=> 4-Phospho-L-aspartate. ATP + L-Aspartate <=> ADP + 4-Phospho-L-aspartate (R00480, EC 2.7.2.4). Catalysed by aspartate kinase: A225_0297; bifunctional aspartokinase / homoserine dehydrogenase 1: A225_0788; bifunctional aspartokinase / homoserine dehydrogenase 2: A225_0101.
2. 4-Phospho-L-aspartate <=> L-Aspartate 4-semialdehyde. L-Aspartate 4-semialdehyde + Orthophosphate + NADP+ <=> 4-Phospho-L-aspartate + NADPH + H+ (R02291, EC 1.2.1.11). Catalysed by aspartate-semialdehyde dehydrogenase: A225_2724, A225_5411.
3. L-Aspartate 4-semialdehyde <=> (2S,4S)-4-Hydroxy-2,3,4,5-tetrahydrodipicolinate. L-Aspartate 4-semialdehyde + Pyruvate <=> (2S,4S)-4-Hydroxy-2,3,4,5-tetrahydrodipicolinate + H2O (R10147, EC 4.3.3.7). Catalysed by 4-hydroxy-tetrahydrodipicolinate synthase: A225_1104, A225_2120, A225_3119, A225_3713, A225_4331.
4. (2S,4S)-4-Hydroxy-2,3,4,5-tetrahydrodipicolinate <=> 2,3,4,5-Tetrahydrodipicolinate. 2,3,4,5-Tetrahydrodipicolinate + NAD+ + H2O <=> (2S,4S)-4-Hydroxy-2,3,4,5-tetrahydrodipicolinate + NADH + H+ (R04198, EC 1.17.1.8). Catalysed by 4-hydroxy-tetrahydrodipicolinate reductase: A225_0836. Alternatively: 2,3,4,5-Tetrahydrodipicolinate + NADP+ + H2O <=> (2S,4S)-4-Hydroxy-2,3,4,5-tetrahydrodipicolinate + NADPH + H+ (R04199, EC 1.17.1.8). Catalysed by 4-hydroxy-tetrahydrodipicolinate reductase: A225_0836.
5. 2,3,4,5-Tetrahydrodipicolinate <=> N-Succinyl-2-L-amino-6-oxoheptanedioate. Succinyl-CoA + 2,3,4,5-Tetrahydrodipicolinate + H2O <=> CoA + N-Succinyl-2-L-amino-6-oxoheptanedioate (R04365, EC 2.3.1.117). Catalysed by 2,3,4,5-tetrahydropyridine-2,6-dicarboxylate N-succinyltransferase: A225_0994.
6. N-Succinyl-2-L-amino-6-oxoheptanedioate <=> N-Succinyl-LL-2,6-diaminoheptanedioate. N-Succinyl-LL-2,6-diaminoheptanedioate + 2-Oxoglutarate <=> N-Succinyl-2-L-amino-6-oxoheptanedioate + L-Glutamate (R04475, EC 2.6.1.17). Catalysed by acetylornithine/N-succinyldiaminopimelate aminotransferase: A225_5366.
7. N-Succinyl-LL-2,6-diaminoheptanedioate <=> LL-2,6-Diaminoheptanedioate. N-Succinyl-LL-2,6-diaminoheptanedioate + H2O <=> Succinate + LL-2,6-Diaminoheptanedioate (R02734, EC 3.5.1.18). Catalysed by succinyl-diaminopimelate desuccinylase: A225_3009, A225_4323.
8. LL-2,6-Diaminoheptanedioate <=> meso-2,6-Diaminoheptanedioate (R02735, EC 5.1.1.7). Catalysed by diaminopimelate epimerase: A225_0181.
9. meso-2,6-Diaminoheptanedioate <=> L-Lysine. meso-2,6-Diaminoheptanedioate <=> L-Lysine + CO2 (R00451, EC 4.1.1.20). Catalysed by diaminopimelate decarboxylase: A225_4803.

## Methionine biosynthesis, aspartate => homoserine => methionine (module M00017, complete in this genome)
1. L-Aspartate <=> 4-Phospho-L-aspartate. Reaction R00480 (A225_0297, A225_0788, A225_0101), as in step 1 of module M00016.
2. 4-Phospho-L-aspartate <=> L-Aspartate 4-semialdehyde. Reaction R02291 (A225_2724, A225_5411), as in step 2 of module M00016.
3. L-Aspartate 4-semialdehyde <=> L-Homoserine. L-Homoserine + NAD+ <=> L-Aspartate 4-semialdehyde + NADH + H+ (R01773, EC 1.1.1.3). Catalysed by bifunctional aspartokinase / homoserine dehydrogenase 1: A225_0788; bifunctional aspartokinase / homoserine dehydrogenase 2: A225_0101. Alternatively: L-Homoserine + NADP+ <=> L-Aspartate 4-semialdehyde + NADPH + H+ (R01775, EC 1.1.1.3). Catalysed by bifunctional aspartokinase / homoserine dehydrogenase 1: A225_0788; bifunctional aspartokinase / homoserine dehydrogenase 2: A225_0101.
4. L-Homoserine <=> O-Succinyl-L-homoserine. Succinyl-CoA + L-Homoserine <=> CoA + O-Succinyl-L-homoserine (R01777, EC 2.3.1.46). Catalysed by homoserine O-succinyltransferase/O-acetyltransferase: A225_0271.
5. O-Succinyl-L-homoserine <=> L-Cystathionine. O-Succinyl-L-homoserine + L-Cysteine <=> L-Cystathionine + Succinate (R03260, EC 2.5.1.48). Catalysed by cystathionine gamma-synthase: A225_0100.
6. From the product of step 3: L-Homoserine <=> O-Phospho-L-homoserine. ATP + L-Homoserine <=> ADP + O-Phospho-L-homoserine (R01771, EC 2.7.1.39). Catalysed by homoserine kinase: A225_0789.
7. O-Phospho-L-homoserine <=> L-Cystathionine. Reaction R13363. No gene is listed for this step.
8. L-Cystathionine <=> L-Homocysteine. L-Cystathionine + H2O <=> L-Homocysteine + Ammonia + Pyruvate (R01286, EC 4.4.1.13). Catalysed by cysteine-S-conjugate beta-lyase: A225_5024; cysteine-S-conjugate beta-lyase: A225_3259.
9. L-Homocysteine <=> L-Methionine. 5-Methyltetrahydrofolate + L-Homocysteine <=> Tetrahydrofolate + L-Methionine (R00946, EC 2.1.1.13). Catalysed by 5-methyltetrahydrofolate--homocysteine methyltransferase: A225_0277. Alternatively: 5-Methyltetrahydropteroyltri-L-glutamate + L-Homocysteine <=> Tetrahydropteroyltri-L-glutamate + L-Methionine (R04405, EC 2.1.1.14). Catalysed by 5-methyltetrahydropteroyltriglutamate--homocysteine methyltransferase: A225_0199, A225_3144.

## Cobalamin biosynthesis, cobyrinate a,c-diamide => cobalamin (module M00122, complete in this genome)
1. Cob(II)yrinate a,c diamide <=> Adenosyl cobyrinate a,c diamide. 2 ATP + 2 Cob(II)yrinate a,c diamide + [Reduced NADPH---hemoprotein reductase] <=> 2 Triphosphate + 2 Adenosyl cobyrinate a,c diamide + [Oxidized NADPH---hemoprotein reductase] (R12184, EC 2.5.1.17). Catalysed by cob(I)alamin adenosyltransferase: A225_1750, A225_2532.
2. Adenosyl cobyrinate a,c diamide <=> Adenosyl cobyrinate hexaamide. Adenosyl cobyrinate a,c diamide + 4 L-Glutamine + 4 ATP + 4 H2O <=> Adenosyl cobyrinate hexaamide + 4 L-Glutamate + 4 Orthophosphate + 4 ADP (R05225, EC 6.3.5.10). Catalysed by adenosylcobyric acid synthase: A225_4734.
3. Adenosyl cobyrinate hexaamide <=> Adenosyl cobinamide. ATP + Adenosyl cobyrinate hexaamide + (R)-1-Aminopropan-2-ol <=> ADP + Orthophosphate + Adenosyl cobinamide (R07302, EC 6.3.1.10). Catalysed by adenosylcobinamide-phosphate synthase: A225_4749.
4. Adenosyl cobinamide <=> Adenosyl cobinamide phosphate. Adenosyl cobinamide + ATP <=> Adenosyl cobinamide phosphate + ADP (R05221, EC 2.7.1.156). Catalysed by adenosylcobinamide kinase / adenosylcobinamide-phosphate guanylyltransferase: A225_4733. Alternatively: Adenosyl cobinamide + GTP <=> Adenosyl cobinamide phosphate + GDP (R06558, EC 2.7.1.156). Catalysed by adenosylcobinamide kinase / adenosylcobinamide-phosphate guanylyltransferase: A225_4733.
  Alternative to steps 3-4: Adenosyl cobyrinate hexaamide <=> Adenosyl cobinamide phosphate. Adenosyl cobyrinate hexaamide + D-1-Aminopropan-2-ol O-phosphate + ATP <=> Adenosyl cobinamide phosphate + ADP + Orthophosphate (R06529, EC 6.3.1.10). Catalysed by adenosylcobinamide-phosphate synthase: A225_4749.
5. Adenosyl cobinamide phosphate <=> Adenosine-GDP-cobinamide. Adenosyl cobinamide phosphate + GTP <=> Adenosine-GDP-cobinamide + Diphosphate (R05222, EC 2.7.7.62). Catalysed by adenosylcobinamide kinase / adenosylcobinamide-phosphate guanylyltransferase: A225_4733.
6. New starting compound: Dimethylbenzimidazole <=> N1-(5-Phospho-alpha-D-ribosyl)-5,6-dimethylbenzimidazole. Nicotinate D-ribonucleotide + Dimethylbenzimidazole <=> Nicotinate + N1-(5-Phospho-alpha-D-ribosyl)-5,6-dimethylbenzimidazole + H+ (R04148, EC 2.4.2.21). Catalysed by nicotinate-nucleotide--dimethylbenzimidazole phosphoribosyltransferase: A225_4732.
